Murein Biosynthesis in Fusobacterium massiliense Marseille P2749
Subsystem of EMBL GEMs Fusobacterium massiliense Marseille P2749, a genome-scale metabolic model of Fusobacterium massiliense Marseille P2749. It holds 3 reactions and 3 genes.
The model file names no subsystems; reactions are grouped by the subsystem or pathway that their identifiers have in BiGG, VMH, KEGG or MetaCyc, so a group may be only a fragment of its pathway.

1. Murein polymerizing transglycosylase
   2 Undecaprenyl-diphospho-N-acetylmuramoyl-(N-acetylglucosamine)-L-ala-D-glu-meso-2,6-diaminopimeloyl-D-ala-D-ala [cytosol] => 2 H+ [cytosol] + 2 Undecaprenyl diphosphate [cytosol] + Two linked disacharide pentapeptide murein units (uncrosslinked, middle of chain) [periplasm]
   Genes: WP_074016739.1 or WP_074016761.1

2. Murein crosslinking transpeptidase 1A:(A2pm->D-ala) (periplasm)
   Two linked disacharide pentapeptide murein units (uncrosslinked, middle of chain) => D-Alanine + Two disacharide linked murein units, pentapeptide crosslinked tetrapeptide (A2pm->D-ala) (middle of chain)  (periplasm)
   Genes: WP_074017276.1

3. Murein L,D-carboxypeptidase (murein5px4p) (periplasm), EC 3.4.17.13
   H2O + Two disacharide linked murein units, pentapeptide crosslinked tetrapeptide (A2pm->D-ala) (middle of chain) => D-Alanyl-D-alanine + Two disacharide linked murein units, tripeptide crosslinked tetrapeptide (A2pm->D-ala) (middle of chain)  (periplasm)